Phenylalanine metabolism in Helicobacter pylori GAM252T
Subsystem of AGORA2 Helicobacter pylori GAM252T, a genome-scale metabolic model of Helicobacter pylori GAM252T, version 2.01. It holds 10 reactions and 12 genes.
Reactions are grouped by the subsystem they have in other AGORA2 strains.

reaction | equation | compartment | EC | gene rule | PMID
3-deoxy-D-arabino-heptulosonate 7-phosphate synthetase | D-Erythrose 4-phosphate + H2O + Phosphoenolpyruvate → 2-Dehydro-3-deoxy-D-arabino-heptonate 7-phosphate + phosphate | cytoplasm | 4.1.2.15 | unknown gene and HMPREF1414_RS03860 and unknown gene | -
3-dehydroquinate synthase | 2-Dehydro-3-deoxy-D-arabino-heptonate 7-phosphate → 3-Dehydroquinate + phosphate | cytoplasm | 4.2.3.4 | WP_001949917.1 or HMPREF1414_RS07510 | -
3-dehydroquinate dehydratase, irreversible | 3-Dehydroquinate → 3-Dehydroshikimate + H2O | cytoplasm | 4.2.1.10 | HMPREF1414_RS06905 or WP_000699286.1 | -
shikimate dehydrogenase | 3-Dehydroshikimate + H+ + NADPH ⇌ NADP+ + Shikimate | cytoplasm | 1.1.1.25 | HMPREF1414_RS09370 or WP_001950065.1 | -
shikimate kinase | ATP + Shikimate → ADP + H+ + Shikimate 5-phosphate | cytoplasm | 2.7.1.71 | 1159042.3.187_1.peg | -
3-phosphoshikimate 1-carboxyvinyltransferase | Phosphoenolpyruvate + Shikimate 5-phosphate ⇌ 5-O-(1-Carboxyvinyl)-3-phosphoshikimate + phosphate | cytoplasm | 2.5.1.19 | 1159042.3.66_6.peg | -
chorismate synthase | 5-O-(1-Carboxyvinyl)-3-phosphoshikimate → chorismate + phosphate | cytoplasm | 4.2.3.5 | 1159042.3.979_9.peg | -
chorismate mutase | chorismate → Prephenate | cytoplasm | 5.4.99.5 | 1159042.3.638_10.peg | -
L-arogenate:2-oxoglutarate aminotransferase | L-Arogenate + Oxaloacetate ⇌ L-aspartate + Prephenate | cytoplasm | 2.6.1.57 | 1159042.3.986_21.peg | -
Phenylalanine Transaminase | 2-Oxoglutarate + L-phenylalanine ⇌ L-glutamate + keto-phenylpyruvate | cytoplasm | 2.6.1.1, 2.6.1.42, 2.6.1.5, 2.6.1.57, 2.6.1.58, 2.6.1.9 | 1159042.3.986_21.peg | -